A KEGG organism pathway
Organism: Corynebacterium pseudopelargi (Prokaryotes > Bacteria > Actinomycetota > Corynebacterium) (part 4 of 6)
Derived from the reference map by orthology, which does not show that the pathway is active here.

## Reaction sequence 49
6) Orotidine 5'-phosphate <=> UMP. Orotidine 5'-phosphate <=> UMP + CO2 (R00965, EC 4.1.1.23). Catalysed by orotidine-5'-phosphate decarboxylase: CPPEL_05355.

## Reaction sequence 50 (genes listed for only part of it)
1) Sulfur-carrier protein <=> Adenylyl-[sulfur-carrier protein]. Reaction R07459. No gene is listed for this step.
2) Adenylyl-[sulfur-carrier protein] <=> Thiocarboxy-[sulfur-carrier protein]. Reaction R07461. No gene is listed for this step.
3) New starting compound: Glycine <=> Iminoglycine. Glycine + Oxygen <=> Iminoglycine + Hydrogen peroxide (R07463, EC 1.4.3.19). Catalysed by glycine oxidase: thiO (CPPEL_00325).
4) 1-Deoxy-D-xylulose 5-phosphate + Iminoglycine + Thiocarboxy-[sulfur-carrier protein] <=> 2-[(2R,5Z)-2-Carboxy-4-methylthiazol-5(2H)-ylidene]ethyl phosphate. 1-Deoxy-D-xylulose 5-phosphate + Iminoglycine + Thiocarboxy-[sulfur-carrier protein] <=> 2-[(2R,5Z)-2-Carboxy-4-methylthiazol-5(2H)-ylidene]ethyl phosphate + Sulfur-carrier protein + 2 H2O (R10247, EC 2.8.1.10). Catalysed by thiazole synthase: thiG (CPPEL_00315).
5) 2-[(2R,5Z)-2-Carboxy-4-methylthiazol-5(2H)-ylidene]ethyl phosphate <=> 2-(2-Carboxy-4-methylthiazol-5-yl)ethyl phosphate. Reaction R09977. No gene is listed for this step.
6) New starting compound: Aminoimidazole ribotide <=> 4-Amino-2-methyl-5-(phosphooxymethyl)pyrimidine. Aminoimidazole ribotide + S-Adenosyl-L-methionine <=> 4-Amino-2-methyl-5-(phosphooxymethyl)pyrimidine + 5'-Deoxyadenosine + L-Methionine + Formate + CO (R03472, EC 4.1.99.17). Catalysed by phosphomethylpyrimidine synthase: thiC (CPPEL_00330).
7) 4-Amino-2-methyl-5-(phosphooxymethyl)pyrimidine <=> 4-Amino-5-hydroxymethyl-2-methylpyrimidine diphosphate. ATP + 4-Amino-2-methyl-5-(phosphooxymethyl)pyrimidine <=> ADP + 4-Amino-5-hydroxymethyl-2-methylpyrimidine diphosphate (R04509, EC 2.7.4.7). Catalysed by hydroxymethylpyrimidine/phosphomethylpyrimidine kinase: thiD (CPPEL_00245).
8) 4-Amino-5-hydroxymethyl-2-methylpyrimidine diphosphate + 2-(2-Carboxy-4-methylthiazol-5-yl)ethyl phosphate <=> Thiamin monophosphate. 4-Amino-5-hydroxymethyl-2-methylpyrimidine diphosphate + 2-(2-Carboxy-4-methylthiazol-5-yl)ethyl phosphate <=> Thiamin monophosphate + Diphosphate + CO2 (R10712, EC 2.5.1.3). Catalysed by thiamine-phosphate pyrophosphorylase: thiE (CPPEL_00305).
9) Thiamin monophosphate <=> Thiamin diphosphate. ATP + Thiamin monophosphate <=> ADP + Thiamin diphosphate (R00617, EC 2.7.4.16). Catalysed by thiamine-monophosphate kinase: thiL (CPPEL_06440).

## Reaction sequence 51 (genes listed for only part of it)
1) D-Glucose 1-phosphate <=> ADP-glucose. ATP + D-Glucose 1-phosphate <=> Diphosphate + ADP-glucose (R00948, EC 2.7.7.27). Catalysed by glucose-1-phosphate adenylyltransferase: glgC (CPPEL_07165).
2) ADP-glucose <=> Amylose. Reaction R02421. No gene is listed for this step.
3) Amylose <=> Starch (R02110, EC 2.4.1.18). Catalysed by 1,4-alpha-glucan branching enzyme: glgB1 (CPPEL_04665), glgB2 (CPPEL_06740).
4) Starch <=> Maltodextrin. Starch + n H2O <=> (n+1) Maltodextrin (R11261, EC 3.2.1.68). Catalysed by isoamylase: glgX (CPPEL_04145).
5) Maltodextrin <=> 1-alpha-D-[(1->4)-alpha-D-Glucosyl](n-1)-alpha-D-glucopyranoside (R01824, EC 5.4.99.15). Catalysed by (1->4)-alpha-D-glucan 1-alpha-D-glucosylmutase: treY (CPPEL_04130).
6) 1-alpha-D-[(1->4)-alpha-D-Glucosyl](n-1)-alpha-D-glucopyranoside <=> alpha,alpha-Trehalose. 1-alpha-D-[(1->4)-alpha-D-Glucosyl](n-1)-alpha-D-glucopyranoside + H2O <=> alpha,alpha-Trehalose + Maltodextrin (R11256, EC 3.2.1.141). Catalysed by maltooligosyltrehalose trehalohydrolase: treZ (CPPEL_04100).

## Reaction sequence 52 (genes listed for only part of it)
1) L-Valine <=> 3-Methyl-2-oxobutanoic acid. Reaction R01214 (ilvE), as in step 5 of reaction sequence 6.
2) 3-Methyl-2-oxobutanoic acid <=> 2-Dehydropantoate. 5,10-Methylenetetrahydrofolate + 3-Methyl-2-oxobutanoic acid + H2O <=> Tetrahydrofolate + 2-Dehydropantoate (R01226, EC 2.1.2.11). Catalysed by 3-methyl-2-oxobutanoate hydroxymethyltransferase: panB (CPPEL_11090).
3) 2-Dehydropantoate <=> (R)-Pantoate. Reaction R02472. No gene is listed for this step.
4) New starting compound: L-Aspartate <=> beta-Alanine. L-Aspartate <=> beta-Alanine + CO2 (R00489, EC 4.1.1.11). Catalysed by aspartate 1-decarboxylase: panD (CPPEL_09540).
5) (R)-Pantoate + beta-Alanine <=> Pantothenate. ATP + (R)-Pantoate + beta-Alanine <=> AMP + Diphosphate + Pantothenate (R02473, EC 6.3.2.1). Catalysed by pantoate--beta-alanine ligase: panC1 (CPPEL_01540), panC2 (CPPEL_11095).

## Reaction sequence 53 (genes listed for only part of it)
1) Nitrate <=> Nitrite. Nitrite + Acceptor + H2O <=> Nitrate + Reduced acceptor (R00798, EC 1.7.99.-). Catalysed by nitrate reductase / nitrite oxidoreductase, alpha subunit: narG (CPPEL_06900); nitrate reductase / nitrite oxidoreductase, beta subunit: narY (CPPEL_06905); nitrate reductase gamma subunit: narX2 (CPPEL_06915).
2) Nitrite <=> Nitric oxide. Nitric oxide + H2O + Ferricytochrome c <=> Nitrite + Ferrocytochrome c + H+ (R00783, EC 1.7.2.1). Catalysed by nitrite reductase (NO-forming): aniA (CPPEL_00700). Alternatively: Nitric oxide + H2O + Oxidized azurin <=> Nitrite + Reduced azurin + H+ (R00785, EC 1.7.2.1). Catalysed by nitrite reductase (NO-forming): aniA.
3) Nitric oxide <=> Nitrous oxide. 2 Nitric oxide + 2 Ferrocytochrome c + 2 H+ <=> Nitrous oxide + 2 Ferricytochrome c + H2O (R00294, EC 1.7.2.5). Catalysed by nitric oxide reductase subunit B: norB (CPPEL_10655).
4) Nitrous oxide <=> Nitrogen. Reaction R02804. No gene is listed for this step.

## Reaction sequence 54
1) Acetyl-CoA <=> Malonyl-CoA. ATP + Acetyl-CoA + HCO3- <=> ADP + Orthophosphate + Malonyl-CoA (R00742, EC 6.4.1.2). Catalysed by acetyl-CoA/propionyl-CoA/long-chain acyl-CoA carboxylase, biotin carboxylase, biotin carboxyl carrier protein: accC.
2) Malonyl-CoA <=> Malonyl-[acyl-carrier protein]. Malonyl-CoA + Acyl-carrier protein <=> CoA + Malonyl-[acyl-carrier protein] (R01626, EC 2.3.1.-). Catalysed by fatty acid synthase, bacteria type: fabF.
3) From the substrate of step 1: Acetyl-CoA <=> Acetyl-[acyl-carrier protein]. Acetyl-CoA + Acyl-carrier protein <=> CoA + Acetyl-[acyl-carrier protein] (R01624, EC 2.3.1.-). Catalysed by fatty acid synthase, bacteria type: fabF.
4) Acetyl-[acyl-carrier protein] + Malonyl-[acyl-carrier protein] <=> Acetoacetyl-[acp]. Reaction R04355 (fabF), as in step 1 of reaction sequence 1.

## Reaction sequence 55 (genes listed for only part of it)
1) AMP <=> IMP. Reaction R00181. No gene is listed for this step.
2) IMP <=> Inosine. IMP + H2O <=> Inosine + Orthophosphate (R01126, EC 3.1.3.5). Catalysed by 5'-nucleotidase: nagD (CPPEL_03555).
3) From the substrate of step 1: AMP <=> Adenosine. AMP + H2O <=> Adenosine + Orthophosphate (R00183, EC 3.1.3.5). Catalysed by 5'-nucleotidase: nagD.
4) Adenosine <=> Inosine. Adenosine + H2O <=> Inosine + Ammonia (R01560, EC 3.5.4.4). Catalysed by purine-nucleoside/S-methyl-5'-thioadenosine phosphorylase / adenosine deaminase: yfiH (CPPEL_04020).
5) Inosine <=> Hypoxanthine. Inosine + Orthophosphate <=> Hypoxanthine + alpha-D-Ribose 1-phosphate (R01863, EC 2.4.2.1). Catalysed by purine-nucleoside/S-methyl-5'-thioadenosine phosphorylase / adenosine deaminase: yfiH.
6) Hypoxanthine <=> Xanthine. Reaction R01768 or R01769. No gene is listed for this step.
7) Xanthine <=> Urate. Reaction R02103 or R02107. No gene is listed for this step.

## Reaction sequence 56
1) Chorismate <=> Prephenate (R01715, EC 5.4.99.5). Catalysed by chorismate mutase: CPPEL_07920.
2) Prephenate <=> Phenylpyruvate. Prephenate <=> Phenylpyruvate + H2O + CO2 (R01373, EC 4.2.1.51). Catalysed by prephenate dehydratase: pheA (CPPEL_00780).
3) Phenylpyruvate <=> L-Phenylalanine. L-Phenylalanine + 2-Oxoglutarate <=> Phenylpyruvate + L-Glutamate (R00694, EC 2.6.1.9). Catalysed by histidinol-phosphate aminotransferase: cobD, hisC, pat.

## Reaction sequence 57
1) Chorismate <=> Prephenate. Reaction R01715 (CPPEL_07920), as in step 1 of reaction sequence 56.
2) Prephenate <=> 3-(4-Hydroxyphenyl)pyruvate. Prephenate + NAD+ <=> 3-(4-Hydroxyphenyl)pyruvate + CO2 + NADH + H+ (R01728, EC 1.3.1.12). Catalysed by prephenate dehydrogenase: CPPEL_10735.
3) 3-(4-Hydroxyphenyl)pyruvate <=> L-Tyrosine. L-Tyrosine + 2-Oxoglutarate <=> 3-(4-Hydroxyphenyl)pyruvate + L-Glutamate (R00734, EC 2.6.1.9). Catalysed by histidinol-phosphate aminotransferase: cobD, hisC, pat.

## Reaction sequence 58 (genes listed for only part of it)
1) L-Glutamate <=> 4-Aminobutanoate. Reaction R00261. No gene is listed for this step.
2) 4-Aminobutanoate <=> Succinate semialdehyde. 4-Aminobutanoate + 2-Oxoglutarate <=> Succinate semialdehyde + L-Glutamate (R01648, EC 2.6.1.19). Catalysed by 4-aminobutyrate aminotransferase / (S)-3-amino-2-methylpropionate transaminase / 5-aminovalerate transaminase: puuE (CPPEL_03240).
3) Succinate semialdehyde <=> Succinate. Succinate semialdehyde + NAD+ + H2O <=> Succinate + NADH + H+ (R00713, EC 1.2.1.16). Catalysed by succinate-semialdehyde dehydrogenase / glutarate-semialdehyde dehydrogenase: gabD1 (CPPEL_03690), gabD2 (CPPEL_07925). Alternatively: Succinate semialdehyde + NADP+ + H2O <=> Succinate + NADPH + H+ (R00714, EC 1.2.1.16, 1.2.1.79). Catalysed by succinate-semialdehyde dehydrogenase / glutarate-semialdehyde dehydrogenase: gabD1, gabD2.

## Reaction sequence 59 (genes listed for only part of it)
1) L-Methionine <=> S-Adenosyl-L-methionine. Orthophosphate + Diphosphate + S-Adenosyl-L-methionine <=> ATP + L-Methionine + H2O (R00177, EC 2.5.1.6). Catalysed by S-adenosylmethionine synthetase: metK (CPPEL_05380).
2) S-Adenosyl-L-methionine <=> S-Adenosyl-L-homocysteine. S-Adenosyl-L-methionine + DNA cytosine <=> S-Adenosyl-L-homocysteine + 5-Methylcytosine in DNA (R04858, EC 2.1.1.37). Catalysed by DNA (cytosine-5)-methyltransferase 1: haeIIIM (CPPEL_01900), ydiP (CPPEL_02985), hhaIM (CPPEL_07065).
3) S-Adenosyl-L-homocysteine <=> L-Homocysteine. S-Adenosyl-L-homocysteine + H2O <=> Adenosine + L-Homocysteine (R00192, EC 3.13.2.1). Catalysed by adenosylhomocysteinase: ahcY (CPPEL_08610).
4) L-Serine + L-Homocysteine <=> L-Cystathionine. Reaction R01290. No gene is listed for this step.

## Reaction sequence 60 (genes listed for only part of it)
1) UMP <=> UDP. ATP + UMP <=> ADP + UDP (R00158, EC 2.7.4.22). Catalysed by uridylate kinase: pyrH (CPPEL_04435).
2) UDP <=> UTP. ATP + UDP <=> ADP + UTP (R00156, EC 2.7.4.6). Catalysed by nucleoside-diphosphate kinase: ndk.
3) UTP <=> CTP. Reaction R00571 or R00573. No gene is listed for this step.
4) CTP <=> CDP. ATP + CDP <=> ADP + CTP (R00570, EC 2.7.4.6). Catalysed by nucleoside-diphosphate kinase: ndk.

## Reaction sequence 61 (genes listed for only part of it)
1) Sulfate <=> Adenylyl sulfate. ATP + Sulfate <=> Diphosphate + Adenylyl sulfate (R00529, EC 2.7.7.4). Catalysed by sulfate adenylyltransferase subunit 1: cysNC (CPPEL_01125); sulfate adenylyltransferase subunit 2: cysD (CPPEL_01120).
2) Adenylyl sulfate <=> 3'-Phosphoadenylyl sulfate. Reaction R00509. No gene is listed for this step.
3) 3'-Phosphoadenylyl sulfate <=> Sulfite. Thioredoxin + 3'-Phosphoadenylyl sulfate <=> Thioredoxin disulfide + Sulfite + Adenosine 3',5'-bisphosphate (R02021, EC 1.8.4.8). Catalysed by phosphoadenosine phosphosulfate reductase: cysH (CPPEL_01115).
4) Sulfite <=> Hydrogen sulfide. Hydrogen sulfide + 6 Oxidized ferredoxin + 3 H2O <=> Sulfite + 6 Reduced ferredoxin + 6 H+ (R00859, EC 1.8.7.1). Catalysed by sulfite reductase (ferredoxin): sir (CPPEL_01105).

## Reaction sequence 62 (genes listed for only part of it)
1) 3,4-Dihydroxyphenylacetate <=> 2-Hydroxy-5-carboxymethylmuconate semialdehyde. Reaction R03303. No gene is listed for this step.
2) 2-Hydroxy-5-carboxymethylmuconate semialdehyde <=> 5-Carboxymethyl-2-hydroxymuconate. 2-Hydroxy-5-carboxymethylmuconate semialdehyde + NAD+ + H2O <=> 5-Carboxymethyl-2-hydroxymuconate + NADH + H+ (R04418, EC 1.2.1.60). Catalysed by 5-carboxymethyl-2-hydroxymuconic-semialdehyde dehydrogenase: amnC (CPPEL_08240).
3) 5-Carboxymethyl-2-hydroxymuconate <=> 5-Carboxy-2-oxohept-3-enedioate. Reaction R04379. No gene is listed for this step.
4) 5-Carboxy-2-oxohept-3-enedioate <=> 2-Hydroxyhepta-2,4-dienedioate. 5-Carboxy-2-oxohept-3-enedioate <=> 2-Hydroxyhepta-2,4-dienedioate + CO2 (R04380, EC 4.1.1.68). Catalysed by 5-oxopent-3-ene-1,2,5-tricarboxylate decarboxylase / 2-hydroxyhepta-2,4-diene-1,7-dioate isomerase: hpcE (CPPEL_08230).
5) 2-Hydroxyhepta-2,4-dienedioate <=> 2-Oxohept-3-enedioate. 2-Oxohept-3-enedioate <=> 2-Hydroxyhepta-2,4-dienedioate (R04134, EC 5.3.3.-). Catalysed by 5-oxopent-3-ene-1,2,5-tricarboxylate decarboxylase / 2-hydroxyhepta-2,4-diene-1,7-dioate isomerase: hpcE.

## Reaction sequence 63 (genes listed for only part of it)
1) Pyruvate <=> (R)-2-Methylmalate. Reaction R07399. No gene is listed for this step.
2) (R)-2-Methylmalate <=> 2-Methylmaleate. (R)-2-Methylmalate <=> 2-Methylmaleate + H2O (R03896, EC 4.2.1.35). Catalysed by 3-isopropylmalate/(R)-2-methylmalate dehydratase large subunit: leuC; 3-isopropylmalate/(R)-2-methylmalate dehydratase small subunit: leuD.
3) 2-Methylmaleate <=> D-erythro-3-Methylmalate. 2-Methylmaleate + H2O <=> D-erythro-3-Methylmalate (R03898, EC 4.2.1.35). Catalysed by 3-isopropylmalate/(R)-2-methylmalate dehydratase large subunit: leuC; 3-isopropylmalate/(R)-2-methylmalate dehydratase small subunit: leuD.
4) D-erythro-3-Methylmalate <=> 2-Oxobutanoate. 2-Oxobutanoate + CO2 + NADH + H+ <=> D-erythro-3-Methylmalate + NAD+ (R00994, EC 1.1.1.85). Catalysed by 3-isopropylmalate dehydrogenase: leuB.

## Reaction sequence 64 (genes listed for only part of it)
1) 5-(2-Hydroxyethyl)-4-methylthiazole <=> 4-Methyl-5-(2-phosphooxyethyl)thiazole. Reaction R04448. No gene is listed for this step.
2) New starting compound: 4-Amino-5-hydroxymethyl-2-methylpyrimidine <=> 4-Amino-2-methyl-5-(phosphooxymethyl)pyrimidine. ATP + 4-Amino-5-hydroxymethyl-2-methylpyrimidine <=> ADP + 4-Amino-2-methyl-5-(phosphooxymethyl)pyrimidine (R03471, EC 2.7.1.49). Catalysed by hydroxymethylpyrimidine/phosphomethylpyrimidine kinase: thiD.
3) 4-Amino-2-methyl-5-(phosphooxymethyl)pyrimidine <=> 4-Amino-5-hydroxymethyl-2-methylpyrimidine diphosphate. Reaction R04509 (thiD), as in step 7 of reaction sequence 50.
4) 4-Amino-5-hydroxymethyl-2-methylpyrimidine diphosphate + 4-Methyl-5-(2-phosphooxyethyl)thiazole <=> Thiamin monophosphate. 4-Amino-5-hydroxymethyl-2-methylpyrimidine diphosphate + 4-Methyl-5-(2-phosphooxyethyl)thiazole <=> Diphosphate + Thiamin monophosphate (R03223, EC 2.5.1.3). Catalysed by thiamine-phosphate pyrophosphorylase: thiE.

## Reaction sequence 65 (genes listed for only part of it)
1) Triacylglycerol <=> 1,2-Diacyl-sn-glycerol. Triacylglycerol + H2O <=> 1,2-Diacyl-sn-glycerol + Fatty acid (R02250, EC 3.1.1.3). Catalysed by triacylglycerol lipase: lip1 (CPPEL_00255).
2) 1,2-Diacyl-sn-glycerol <=> 1-Acylglycerol. 1,2-Diacyl-sn-glycerol + H2O <=> 1-Acylglycerol + Fatty acid (R02687, EC 3.1.1.3). Catalysed by triacylglycerol lipase: lip1.
3) 1-Acylglycerol <=> Glycerol. Reaction R01351. No gene is listed for this step.

## Reaction sequence 66 (genes listed for only part of it)
1) GMP <=> Guanosine. GMP + H2O <=> Guanosine + Orthophosphate (R01227, EC 3.1.3.5). Catalysed by 5'-nucleotidase: nagD.
2) Guanosine <=> Guanine. Guanosine + Orthophosphate <=> Guanine + alpha-D-Ribose 1-phosphate (R02147, EC 2.4.2.1). Catalysed by purine-nucleoside/S-methyl-5'-thioadenosine phosphorylase / adenosine deaminase: yfiH.
3) Guanine <=> Xanthine. Reaction R01676. No gene is listed for this step.
4) Xanthine <=> Urate. Reaction R02103 or R02107. No gene is listed for this step.

## Further reactions
* Pyruvate <=> Oxaloacetate. ATP + Pyruvate + HCO3- <=> ADP + Orthophosphate + Oxaloacetate (R00344, EC 6.4.1.1). Catalysed by pyruvate carboxylase: cfiB (CPPEL_08800).
* (2S)-Ethylmalonyl-CoA <=> (2R)-Ethylmalonyl-CoA (R09979, EC 5.1.99.1). Catalysed by methylmalonyl-CoA/ethylmalonyl-CoA epimerase: CPPEL_06755.
* 2-Oxoglutarate <=> L-Glutamate. L-Glutamate + NADP+ + H2O <=> 2-Oxoglutarate + Ammonia + NADPH + H+ (R00248, EC 1.4.1.13, 1.4.1.4). Catalysed by glutamate dehydrogenase (NADP+): gdhA (CPPEL_04260); glutamate synthase (NADPH) large chain: gltB2 (CPPEL_03725); glutamate synthase (NADPH) small chain: gltB1 (CPPEL_03720).
* D-Erythrose 4-phosphate + Glycerone phosphate <=> Sedoheptulose 1,7-bisphosphate. Sedoheptulose 1,7-bisphosphate <=> Glycerone phosphate + D-Erythrose 4-phosphate (R01829, EC 4.1.2.13). Catalysed by fructose-bisphosphate aldolase, class II: fba1, fba2.
* 5'-Methylthioadenosine <=> 5-Methylthio-D-ribose. 5'-Methylthioadenosine + H2O <=> Adenine + 5-Methylthio-D-ribose (R01401, EC 3.2.2.9). Catalysed by adenosylhomocysteine nucleosidase: mtnN (CPPEL_01145).
* 5'-Methylthioadenosine <=> S-Methyl-5-thio-D-ribose 1-phosphate. 5'-Methylthioadenosine + Orthophosphate <=> Adenine + S-Methyl-5-thio-D-ribose 1-phosphate (R01402, EC 2.4.2.28). Catalysed by purine-nucleoside/S-methyl-5'-thioadenosine phosphorylase / adenosine deaminase: yfiH.
* Cobalt-sirohydrochlorin <=> Cobalt-factor III. Cobalt-sirohydrochlorin + S-Adenosyl-L-methionine <=> Cobalt-factor III + S-Adenosyl-L-homocysteine (R05808, EC 2.1.1.151). Catalysed by precorrin-2 C20-methyltransferase / precorrin-3B C17-methyltransferase: cobJ.
* Cobalt-precorrin 4 <=> Cobalt-precorrin 5A. Cobalt-precorrin 4 + S-Adenosyl-L-methionine <=> Cobalt-precorrin 5A + S-Adenosyl-L-homocysteine (R05810, EC 2.1.1.271). Catalysed by precorrin-4/cobalt-precorrin-4 C11-methyltransferase: cobM.
* Cobalt-precorrin 6 <=> Cobalt-dihydro-precorrin 6. Cobalt-precorrin 6 + NADH + H+ <=> Cobalt-dihydro-precorrin 6 + NAD+ (R05812, EC 1.3.1.106). Catalysed by precorrin-6A/cobalt-precorrin-6A reductase: cobK.
* Cobalt-dihydro-precorrin 6 <=> Cobalt-precorrin 7. Cobalt-dihydro-precorrin 6 + S-Adenosyl-L-methionine <=> Cobalt-precorrin 7 + S-Adenosyl-L-homocysteine + CO2 (R07774, EC 2.1.1.196). Catalysed by precorrin-6B C5,15-methyltransferase / cobalt-precorrin-6B C5,C15-methyltransferase: cobL.
* Cobalt-precorrin 7 <=> Cobalt-precorrin 8. Cobalt-precorrin 7 + S-Adenosyl-L-methionine <=> Cobalt-precorrin 8 + S-Adenosyl-L-homocysteine (R07775, EC 2.1.1.289). Catalysed by precorrin-6B C5,15-methyltransferase / cobalt-precorrin-6B C5,C15-methyltransferase: cobL.
* Cobalt-precorrin 8 <=> Cobyrinate (R05814, EC 5.4.99.60). Catalysed by precorrin-8X/cobalt-precorrin-8 methylmutase: cobH.
* Cobyrinate <=> Cob(II)yrinate a,c diamide. Cobyrinate + 2 L-Glutamine + 2 ATP + 2 H2O <=> Cob(II)yrinate a,c diamide + 2 L-Glutamate + 2 ADP + 2 Orthophosphate (R05815, EC 6.3.5.11). Catalysed by cobyrinic acid a,c-diamide synthase: cobB1.
* Dolichyl phosphate D-mannose + [Protein]-L-serine <=> (Man)1 (Ser/Thr)1. Dolichyl phosphate D-mannose + [Protein]-L-serine <=> Dolichyl phosphate + G13027 (R07620, EC 2.4.1.109). Catalysed by dolichyl-phosphate-mannose-protein mannosyltransferase: pmt (CPPEL_07765).
* 5-Aminopentanoate <=> 5-Oxopentanoate. 5-Aminopentanoate + 2-Oxoglutarate <=> 5-Oxopentanoate + L-Glutamate (R02274, EC 2.6.1.48). Catalysed by 4-aminobutyrate aminotransferase / (S)-3-amino-2-methylpropionate transaminase / 5-aminovalerate transaminase: puuE.
* 5-Oxopentanoate <=> Glutarate. 5-Oxopentanoate + NAD+ + H2O <=> Glutarate + NADH + H+ (R02401, EC 1.2.1.20). Catalysed by succinate-semialdehyde dehydrogenase / glutarate-semialdehyde dehydrogenase: gabD1, gabD2.
* D-Glycerate <=> 2-Phospho-D-glycerate. D-Glycerate + ATP <=> 2-Phospho-D-glycerate + ADP (R08572, EC 2.7.1.165). Catalysed by glycerate 2-kinase: garK (CPPEL_04255).
* 2-Phosphoglycolate <=> Glycolate. 2-Phosphoglycolate + H2O <=> Glycolate + Orthophosphate (R01334, EC 3.1.3.18). Catalysed by phosphoglycolate phosphatase: CPPEL_03610.
* 3-Ketoglutaryl-[acp] methyl ester <=> 3-Hydroxyglutaryl-[acp] methyl ester. 3-Ketoglutaryl-[acp] methyl ester + NADPH + H+ <=> 3-Hydroxyglutaryl-[acp] methyl ester + NADP+ (R10116, EC 1.1.1.100). Catalysed by 3-oxoacyl-[acyl-carrier protein] reductase: fabG2.
* 3-Ketopimeloyl-[acp] methyl ester <=> 3-Hydroxypimeloyl-[acp] methyl ester. 3-Ketopimeloyl-[acp] methyl ester + NADPH + H+ <=> 3-Hydroxypimeloyl-[acp] methyl ester + NADP+ (R10120, EC 1.1.1.100). Catalysed by 3-oxoacyl-[acyl-carrier protein] reductase: fabG2.
* 2-Methoxy-6-all-trans-polyprenyl-1,4-benzoquinol <=> 5-Methoxy-2-methyl-3-(all-trans-polyprenyl)benzene-1,4-diol. S-Adenosyl-L-methionine + 2-Methoxy-6-all-trans-polyprenyl-1,4-benzoquinol <=> S-Adenosyl-L-homocysteine + 5-Methoxy-2-methyl-3-(all-trans-polyprenyl)benzene-1,4-diol (R09737, EC 2.1.1.201). Catalysed by demethylmenaquinone methyltransferase / 2-methoxy-6-polyprenyl-1,4-benzoquinol methylase: ubiE.
* UDP-glucose <=> UDP-glucuronate. UDP-glucose + H2O + 2 NAD+ <=> UDP-glucuronate + 2 NADH + 2 H+ (R00286, EC 1.1.1.22). Catalysed by UDPglucose 6-dehydrogenase: tuaD (CPPEL_01065).
* (3S)-3-Hydroxyadipyl-CoA <=> 3-Oxoadipyl-CoA. (3S)-3-Hydroxyadipyl-CoA + NAD+ <=> 3-Oxoadipyl-CoA + NADH + H+ (R06941, EC 1.1.1.157). Catalysed by 3-hydroxybutyryl-CoA dehydrogenase: mmgB (CPPEL_04615).
* Nicotinate D-ribonucleotide <=> Deamino-NAD+. ATP + Nicotinate D-ribonucleotide <=> Diphosphate + Deamino-NAD+ (R03005, EC 2.7.7.18). Catalysed by nicotinate-nucleotide adenylyltransferase: nadD (CPPEL_02755).
* Deamino-NAD+ <=> NAD+. ATP + Deamino-NAD+ + Ammonia <=> AMP + Diphosphate + NAD+ (R00189, EC 6.3.1.5). Catalysed by NAD+ synthase: nadE (CPPEL_02305).
* (Z)-But-2-ene-1,2,3-tricarboxylate <=> (2S,3R)-3-Hydroxybutane-1,2,3-tricarboxylate. (2S,3R)-3-Hydroxybutane-1,2,3-tricarboxylate <=> (Z)-But-2-ene-1,2,3-tricarboxylate + H2O (R04425, EC 4.2.1.99). Catalysed by aconitate hydratase A / 2-methylisocitrate dehydratase: acn.
* L-Leucine <=> 4-Methyl-2-oxopentanoate. L-Leucine + 2-Oxoglutarate <=> 4-Methyl-2-oxopentanoate + L-Glutamate (R01090, EC 2.6.1.42). Catalysed by branched-chain amino acid aminotransferase: ilvE.
* Pyruvate <=> L-Alanine. L-Alanine + 2-Oxoglutarate <=> Pyruvate + L-Glutamate (R00258, EC 2.6.1.2). Catalysed by alanine-synthesizing transaminase: alaA (CPPEL_01085).
* Indoleglycerol phosphate <=> Indole. Indoleglycerol phosphate <=> Indole + D-Glyceraldehyde 3-phosphate (R02340, EC 4.2.1.20). Catalysed by tryptophan synthase alpha chain: trpA; tryptophan synthase beta chain: trpB.
* 5,10-Methylenetetrahydrofolate <=> 5-Methyltetrahydrofolate. 5-Methyltetrahydrofolate + NAD+ <=> 5,10-Methylenetetrahydrofolate + NADH + H+ (R07168, EC 1.5.1.54). Catalysed by methylenetetrahydrofolate reductase (NADH): metF (CPPEL_03935).
* 2-Oxo-3-hydroxy-4-phosphobutanoate <=> O-Phospho-4-hydroxy-L-threonine. O-Phospho-4-hydroxy-L-threonine + 2-Oxoglutarate <=> 2-Oxo-3-hydroxy-4-phosphobutanoate + L-Glutamate (R05085, EC 2.6.1.52). Catalysed by phosphoserine aminotransferase: serC.
* O-Phospho-L-serine <=> N-[(2S)-2-Amino-2-carboxyethyl]-L-glutamate. O-Phospho-L-serine + L-Glutamate <=> N-[(2S)-2-Amino-2-carboxyethyl]-L-glutamate + Orthophosphate (R11705, EC 2.5.1.140). Catalysed by N-(2-amino-2-carboxyethyl)-L-glutamate synthase: sbnA (CPPEL_03530).
* Thiamin monophosphate <=> Thiamine. Thiamin monophosphate + H2O <=> Thiamine + Orthophosphate (R02135, EC 3.1.3.100). Catalysed by ribosome biogenesis GTPase / thiamine phosphate phosphatase: rsgA (CPPEL_08545).
* L-Threonine <=> 2-Oxobutanoate. L-Threonine <=> 2-Oxobutanoate + Ammonia (R00996, EC 4.3.1.19). Catalysed by threonine dehydratase: ilvA (CPPEL_04095).
* Pimelate <=> Pimeloyl-CoA. ATP + Pimelate + CoA <=> AMP + Diphosphate + Pimeloyl-CoA (R03209, EC 6.2.1.14). Catalysed by 6-carboxyhexanoate--CoA ligase: bioW (CPPEL_05150).
* S-Adenosyl-L-homocysteine <=> S-Ribosyl-L-homocysteine. S-Adenosyl-L-homocysteine + H2O <=> S-Ribosyl-L-homocysteine + Adenine (R00194, EC 3.2.2.9). Catalysed by adenosylhomocysteine nucleosidase: mtnN.
* Ammonia <=> L-Glutamine. ATP + L-Glutamate + Ammonia <=> ADP + Orthophosphate + L-Glutamine (R00253, EC 6.3.1.2). Catalysed by glutamine synthetase: glnA1 (CPPEL_03655), glnA2 (CPPEL_03755).
* (2R)-3-Sulfolactate <=> 3-Sulfopyruvate. (2R)-3-Sulfolactate + NAD+ <=> 3-Sulfopyruvate + NADH + H+ (R07136, EC 1.1.1.37). Catalysed by malate dehydrogenase: mdh.
* O-Phospho-L-homoserine <=> L-Threonine. O-Phospho-L-homoserine + H2O <=> L-Threonine + Orthophosphate (R01466, EC 4.2.3.1). Catalysed by threonine synthase: thrC (CPPEL_03675).
* Ascorbate <=> L-Ascorbate 6-phosphate. Protein N(pi)-phospho-L-histidine + Ascorbate <=> Protein histidine + L-Ascorbate 6-phosphate (R07671, EC 2.7.1.194). Catalysed by ascorbate PTS system EIIA or EIIAB component: ulaC (CPPEL_03465); ascorbate PTS system EIIB component: ulaB (CPPEL_03470); ascorbate PTS system EIIC component: ulaA (CPPEL_03475).
* L-Ribulose 5-phosphate <=> D-Xylulose 5-phosphate (R05850, EC 5.1.3.4). Catalysed by L-ribulose-5-phosphate 4-epimerase: CPPEL_02920.
* GTP <=> (8S)-3',8-Cyclo-7,8-dihydroguanosine 5'-triphosphate. GTP + S-Adenosyl-L-methionine + Reduced acceptor <=> (8S)-3',8-Cyclo-7,8-dihydroguanosine 5'-triphosphate + 5'-Deoxyadenosine + L-Methionine + Acceptor (R09394, EC 4.1.99.22). Catalysed by GTP 3',8-cyclase: moaA (CPPEL_06850).
* (8S)-3',8-Cyclo-7,8-dihydroguanosine 5'-triphosphate <=> Precursor Z. (8S)-3',8-Cyclo-7,8-dihydroguanosine 5'-triphosphate + H2O <=> Precursor Z + Diphosphate (R11372, EC 4.6.1.17). Catalysed by cyclic pyranopterin monophosphate synthase: moaC2 (CPPEL_06860).
* Adenylated molybdopterin <=> Molybdoenzyme molybdenum cofactor. Adenylated molybdopterin + Molybdate <=> Molybdoenzyme molybdenum cofactor + AMP + H2O (R09735, EC 2.10.1.1). Catalysed by molybdopterin molybdotransferase: moeA1 (CPPEL_06855), moeA2 (CPPEL_07790).
* L-Serine <=> Pyruvate. L-Serine <=> Pyruvate + Ammonia (R00220, EC 4.3.1.19). Catalysed by threonine dehydratase: ilvA.
* 8-Amino-7-(carboxyamino)nonanoate <=> Dethiobiotin. 8-Amino-7-(carboxyamino)nonanoate + ATP <=> Dethiobiotin + ADP + Orthophosphate (R12934, EC 6.3.3.3). Catalysed by dethiobiotin synthetase: bioD1, bioD2.
* L-Glutamate + L-Cysteine <=> gamma-L-Glutamyl-L-cysteine. ATP + L-Glutamate + L-Cysteine <=> ADP + Orthophosphate + gamma-L-Glutamyl-L-cysteine (R00894, EC 6.3.2.2). Catalysed by glutamate---cysteine ligase / carboxylate-amine ligase: ybdK1 (CPPEL_01445).
* UDP-N-acetyl-alpha-D-glucosamine <=> UDP-N-acetyl-2-amino-2-deoxy-D-glucuronate. UDP-N-acetyl-alpha-D-glucosamine + 2 NAD+ + H2O <=> UDP-N-acetyl-2-amino-2-deoxy-D-glucuronate + 2 NADH + 2 H+ (R00421, EC 1.1.1.136). Catalysed by UDP-N-acetyl-D-glucosamine dehydrogenase: wbpA (CPPEL_00440).
* 1D-myo-Inositol 3-phosphate <=> myo-Inositol. 1D-myo-Inositol 3-phosphate + H2O <=> myo-Inositol + Orthophosphate (R01187, EC 3.1.3.25). Catalysed by myo-inositol-1(or 4)-monophosphatase: impA (CPPEL_04200), suhB2 (CPPEL_09340).
* 2-Oxo-2,3-dihydrofuran-5-acetate <=> 3-Oxoadipate. 2-Oxo-2,3-dihydrofuran-5-acetate + H2O <=> 3-Oxoadipate (R02991, EC 3.1.1.24). Catalysed by 3-oxoadipate enol-lactonase: catD (CPPEL_01590).
* 1-Acyl-sn-glycerol 3-phosphate <=> Phosphatidate. Phosphatidate + CoA <=> 1-Acyl-sn-glycerol 3-phosphate + Acyl-CoA (R02241, EC 2.3.1.51). Catalysed by 1-acyl-sn-glycerol-3-phosphate acyltransferase: CPPEL_03890.

This pathway is Metabolic pathways - Corynebacterium pseudopelargi.
KEGG pathway cpso01100
